SGB_006 (petemeng/metagenomics-best-practices): beta-alanine degradation II
Organism: an organism or community that the file does not name
5 reactions and 2 genes.

1. 3-Oxopropanoate:NAD+ oxidoreductase (decarboxylating, CoA-acetylating) (rxn00501_c0), EC 1.2.1.18
   NAD + CoA + 3-Oxopropanoate -> CO2 + NADH + Acetyl-CoA  (cytosol)
   Genes: SGB_006__k141_51712_3

2. 3-Oxopropanoate:NADP+ oxidoreductase (decarboxylating, CoA-acetylating) (rxn00502_c0), EC 1.2.1.18
   NADP + CoA + 3-Oxopropanoate -> CO2 + NADPH + Acetyl-CoA  (cytosol)
   Genes: SGB_006__k141_51712_3

3. 3-oxopropanoate:NADP+ oxidoreductase (CoA-malonylating) (rxn00532_c0), EC 1.2.1.18
   NADP + CoA + 3-Oxopropanoate <-> H+ + NADPH + Malonyl-CoA  (cytosol)
   Genes: SGB_006__k141_51712_3

4. L-Alanine:3-oxopropanoate aminotransferase (rxn00656_c0), EC 2.6.1.18
   L-Alanine + 3-Oxopropanoate <-> Pyruvate + beta-Alanine  (cytosol)
   Genes: SGB_006__k141_51712_2

5. L-Alanine:3-oxopropanoate aminotransferase (rxn02925_c0), EC 2.6.1.18
   L-Alanine + 3-Oxo-2-methylpropanoate <-> Pyruvate + L-3-Amino-isobutyrate  (cytosol)
   Genes: SGB_006__k141_51712_2

Genes: SGB_006__k141_51712_3, SGB_006__k141_51712_2